AGORA 1.03 Enterococcus dispar ATCC 51266: Pyruvate metabolism
Organism: Enterococcus dispar ATCC 51266
19 reactions and 27 genes.

1. acetate kinase (ACKr), EC 2.7.2.1, 2.7.2.15
   acetate + ATP ⇌ Acetyl phosphate + ADP  (cytosol)
   Genes: g.29867.CDS.2638

2. phosphotransacetylase (PTAr), EC 2.3.1.8
   Acetyl-CoA + hydrogenphosphate ⇌ Acetyl phosphate + Coenzyme A  (cytosol)
   Genes: g.29867.CDS.1158

3. alcohol dehydrogenase (glycerol) (ALCD19), EC 1.1.1.21, 1.1.1.72
   D-Glyceraldehyde + proton + Nicotinamide adenine dinucleotide - reduced ⇌ Glycerol + Nicotinamide adenine dinucleotide  (cytosol)
   Genes: g.29867.CDS.1556 or g.29867.CDS.1201 or g.29867.CDS.1226

4. alcohol dehydrogenase (butanol) (ALCD4), EC 1.1.1, 1.1.1.-
   butanol + Nicotinamide adenine dinucleotide ⇌ Butanal + proton + Nicotinamide adenine dinucleotide - reduced  (cytosol)
   Genes: g.29867.CDS.1363 and unknown gene

5. Dihydroxyacetone phosphotransferase (DHAPT), EC 2.7.1.121
   glycerone + Phosphoenolpyruvate → Dihydroxyacetone phosphate + pyruvate  (cytosol)
   Genes: g.29867.CDS.1041 or g.29867.CDS.1041 or g.29867.CDS.1277 or g.29867.CDS.1125

6. Methylglyoxal Synthase (MGSA), EC 4.2.3.3
   Dihydroxyacetone phosphate → methylglyoxal + hydrogenphosphate  (cytosol)
   Genes: g.29867.CDS.1841

7. Lactoylglutathione Lyase (LGTHL), EC 4.4.1.5
   Reduced glutathione + methylglyoxal → (R)-S-lactoylglutathionate(1-)  (cytosol)
   Genes: g.29867.CDS.640

8. Hydroxyacylglutathione Hydrolase (GLYOX), EC 3.1.2.6
   Water + (R)-S-lactoylglutathionate(1-) → Reduced glutathione + proton + (R)-lactate  (cytosol)
   Genes: g.29867.CDS.443

9. L-Lactate dehydrogenase, reversible (L_LACDr)
   2 Ferricytochrome c + (S)-lactate ⇌ 2 Ferrocytochrome C + 2 proton + pyruvate  (cytosol)
   Genes: g.29867.CDS.1483 or g.29867.CDS.877

10. pyruvate formate lyase (PFL), EC 2.3.1.54
   Coenzyme A + pyruvate → Acetyl-CoA + Formate  (cytosol)
   Genes: (g.29867.CDS.2255 or g.29867.CDS.344) or (g.29867.CDS.631 or g.29867.CDS.2403)

11. acetaldehyde dehydrogenase (acetylating) (ACALD), EC 1.2.1.10
   acetaldehyde + Coenzyme A + Nicotinamide adenine dinucleotide ⇌ Acetyl-CoA + proton + Nicotinamide adenine dinucleotide - reduced  (cytosol)
   Genes: g.29867.CDS.1226

12. Acetyl-CoA:carbon-dioxide ligase (ADP-forming) (ACCOACL)
   Acetyl-CoA + Carboxybiotin-carboxyl-carrier protein → Holocarboxylase (biotin covalent bound to Lys residue of apoC) + Malonyl-CoA  (cytosol)
   Genes: g.29867.CDS.191 and g.29867.CDS.347

13. Pyruvate-flavodoxin oxidoreductase (EC 1.2.7.-) (POR4)
   Acetyl-CoA + carbon dioxide + Reduced ferredoxin ⇌ Coenzyme A + Oxidized ferredoxin + proton + pyruvate  (cytosol)
   Genes: g.29867.CDS.511

14. pyruvate oxidase (PYROX)
   proton + O2 + hydrogenphosphate + pyruvate → Acetyl phosphate + carbon dioxide + Hydrogen peroxide  (cytosol)
   Genes: g.29867.CDS.2183 or g.29867.CDS.286

15. Lactaldehyde Dehydrogenase (LCADi), EC 1.2.1.22
   Water + (S)-lactaldehyde + Nicotinamide adenine dinucleotide → 2 proton + (S)-lactate + Nicotinamide adenine dinucleotide - reduced  (cytosol)
   Genes: g.29867.CDS.1225

16. S lactate acetaldehyde lyase formate forming, irreversible (LACLi)
   (S)-lactate → acetaldehyde + Formate  (cytosol)
   Genes: g.29867.CDS.1719

17. L-Lactate dehydrogenase (ubiquinone) (L_LACD2), EC 1.1.2.3
   (S)-lactate + Ubiquinone-8 → pyruvate + Ubiquinol-8  (cytosol)
   Genes: g.29867.CDS.1483 or g.29867.CDS.877

18. L-Lactate dehydrogenase (menaquinone) (L_LACD3), EC 1.1.2.3
   (S)-lactate + Menaquinone 8 → Menaquinol 8 + pyruvate  (cytosol)
   Genes: g.29867.CDS.1483 or g.29867.CDS.877

19. Pyrophosphate:acetate phosphotransferase (PPIACPT)
   acetate + Diphosphate → Acetyl phosphate + hydrogenphosphate  (cytosol)
   Genes: g.29867.CDS.2535 or g.29867.CDS.5